beta-Alanine metabolism in an organism or community that the file does not name
Subsystem of S57_minglc_871_04-11-2021 (andreas-wagner-uzh/community-assembly-2022), a genome-scale metabolic model of an organism or community that the file does not name. It holds 5 reactions.
The model file names no subsystems; reactions are grouped by the subsystem or pathway that their identifiers have in BiGG, VMH, KEGG or MetaCyc, so a group may be only a fragment of its pathway.

reaction | equation | compartment | EC | gene rule | PMID
Propanoyl-CoA:(acceptor) 2,3-oxidoreductase | FAD + Propionyl-CoA <=> Acrylyl-CoA + fadh2 | cytosol | - | - | -
3-Oxopropanoate:NAD+ oxidoreductase | NADH + H+ + Malonate => H2O + NAD + 3-Oxopropanoate | cytosol | - | - | -
L-Alanine:3-oxopropanoate aminotransferase | L-Alanine + 3-Oxopropanoate <=> Pyruvate + ala-B | cytosol | - | - | -
Acetyl-CoA:malonate CoA-transferase | Acetyl-CoA + Malonate <=> Acetate + Malonyl-CoA | cytosol | - | - | -
beta-Alanyl-L-lysine hydrolase | H2O + beta-Alanyl-L-lysine => L-Lysine + ala-B | cytosol | - | - | -